A KEGG organism pathway
Organism: Prosthecochloris sp. HL-130-GSB (Prokaryotes > Bacteria > Chlorobiota > Prosthecochloris)
Derived from the reference map by orthology, which does not show that the pathway is active here.

## Reactions
  L-Selenocysteine => L-Selenocystathionine. O-Phosphorylhomoserine + L-Selenocysteine <=> L-Selenocystathionine + Orthophosphate (R04944, EC 2.5.1.48). Catalysed by cystathionine gamma-synthase: B9H02_10820.
  L-Selenomethionine => Selenomethionyl-tRNA(Met). ATP + L-Selenomethionine + tRNA(Met) <=> AMP + Diphosphate + Selenomethionyl-tRNA(Met) (R04773, EC 6.1.1.10). Catalysed by methionyl-tRNA synthetase: B9H02_04765.
  L-Selenocysteine => L-Selenocystathionine. O-Succinyl-L-homoserine + L-Selenocysteine <=> L-Selenocystathionine + Succinate (R04946, EC 2.5.1.48). Catalysed by cystathionine gamma-synthase: B9H02_10820.
  Selenite => Hydrogen selenide. Hydrogen selenide + 3 NADP+ + 3 H2O <=> Selenite + 3 NADPH + 5 H+ (R03596, EC 1.8.1.9). Catalysed by thioredoxin reductase (NADPH): B9H02_06560, B9H02_04030.
  Methylselenic acid => Methaneselenol. 2 NADPH + 2 H+ + Methylselenic acid <=> 2 NADP+ + 2 H2O + Methaneselenol (R09372, EC 1.8.1.9). Catalysed by thioredoxin reductase (NADPH): B9H02_06560, B9H02_04030.

This pathway is Selenocompound metabolism - Prosthecochloris sp. HL-130-GSB.
KEGG pathway prs00450
Class: Metabolism > Metabolism of other amino acids
